Glycerophospholipid metabolism in Bdellovibrio bacteriovorus HD100
Subsystem of KBase model GCF_000196175.1, a genome-scale metabolic model of Bdellovibrio bacteriovorus HD100. It holds 95 reactions and 17 genes.
The model file names no subsystems; reactions are grouped by the subsystem or pathway that their identifiers have in BiGG, VMH, KEGG or MetaCyc, so a group may be only a fragment of its pathway.

- H2O + 1-Acyl-sn-glycero-3-phosphoethanolamine hexadec-9-enoyl ⇌ H+ + Glycerophosphoethanolamine + hexadecenoate in the cytosol. Lysophospholipase L1 (2-acylglycerophosphoethanolamine, n-C16:1) (periplasm) (EC 3.1.1.5), encoded by BD_RS06430 and BD_RS01305 and BD_RS14325.
- H2O + 2-Acyl-sn-glycero-3-phosphoethanolamine dodecanoyl ⇌ H+ + Glycerophosphoethanolamine + ddca in the cytosol. Lysophospholipase L2 (2-acylglycerophosphoethanolamine, n-C12:0) (EC 3.1.1.5), encoded by BD_RS06430 and BD_RS01305 and BD_RS14325.
- H2O + L-2-Lysophosphatidylethanolamine ⇌ H+ + Glycerophosphoethanolamine + octadecenoate in the cytosol. Lysophospholipase L1 (2-acylglycerophosphoethanolamine, n-C18:1) (periplasm) (EC 3.1.1.5), encoded by BD_RS06430 and BD_RS01305 and BD_RS14325.
- H2O + 2-Acyl-sn-glycero-3-phosphoethanolamine (n-C16:0) ⇌ H+ + Palmitate + Glycerophosphoethanolamine in the cytosol. Lysophospholipase L2 (2-acylglycerophosphoethanolamine, n-C16:0) (EC 3.1.1.5), encoded by BD_RS06430 and BD_RS01305 and BD_RS14325.
- H2O + 1-hexadecanoyl-sn-glycerol 3-phosphate ⇌ 2 H+ + Glycerol-3-phosphate + Palmitate in the cytosol. Lysophospholipase L1 (2-acylglycerophosphotidate, n-C16:0) (periplasm) (EC 3.1.1.5), encoded by BD_RS06430 and BD_RS01305 and BD_RS14325.
- H2O + 2-dodecanoyl-sn-glycerol 3-phosphate ⇌ 2 H+ + Glycerol-3-phosphate + ddca in the cytosol. Lysophospholipase L2 (2-acylglycerophosphotidate, n-C12:0) (EC 3.1.1.5), encoded by BD_RS06430 and BD_RS01305 and BD_RS14325.
- H2O + 1-dodecanoyl-sn-glycerol 3-phosphate ⇌ H+ + Glycerol-3-phosphate + ddca in the cytosol. Lysophospholipase L1 (2-acylglycerophosphotidate, n-C12:0) (periplasm) (EC 3.1.1.5), encoded by BD_RS06430 and BD_RS01305 and BD_RS14325.
- H2O + 2-octadec-11-enoyl-sn-glycerol 3-phosphate ⇌ 2 H+ + Glycerol-3-phosphate + octadecenoate in the cytosol. Lysophospholipase L2 (2-acylglycerophosphotidate, n-C18:1) (EC 3.1.1.5), encoded by BD_RS06430 and BD_RS01305 and BD_RS14325.
- H2O + 1-octadec-11-enoyl-sn-glycerol 3-phosphate ⇌ 2 H+ + Glycerol-3-phosphate + octadecenoate in the cytosol. Lysophospholipase L1 (2-acylglycerophosphotidate, n-C18:1) (periplasm) (EC 3.1.1.5), encoded by BD_RS06430 and BD_RS01305 and BD_RS14325.
- Glycerol-3-phosphate + CDP-1,2-dihexadecanoylglycerol ⇌ CMP + Phosphatidylglycerophosphate dihexadecanoyl in the cytosol. Phosphatidylglycerol synthase (n-C16:0) (EC 2.7.8.5), encoded by pgsA [BD_RS08715].
- H2O + Phosphatidylglycerophosphate dihexadecanoyl → Phosphate + H+ + Phosphatidylglycerol dihexadecanoyl in the cytosol. phosphatidylglycerol phosphate phosphatase (n-C16:0) (EC 3.1.3.27), encoded by BD_RS02340.
- Glycerol-3-phosphate + CDP-1,2-dioctadec-11-enoylglycerol ⇌ CMP + Phosphatidylglycerophosphate dioctadec-11-enoyl in the cytosol. Phosphatidylglycerol synthase (n-C18:1) (EC 2.7.8.5), encoded by pgsA [BD_RS08715].
- H2O + Phosphatidylglycerophosphate dioctadec-11-enoyl → Phosphate + H+ + Phosphatidylglycerol dioctadec-11-enoyl in the cytosol. phosphatidylglycerol phosphate phosphatase (n-C18:1) (EC 3.1.3.27), encoded by BD_RS02340.
- H2O + 2-octadecanoyl-sn-glycerol 3-phosphate ⇌ 2 H+ + Glycerol-3-phosphate + ocdca in the cytosol. Lysophospholipase L2 (2-acylglycerophosphotidate, n-C18:0) (EC 3.1.1.5), encoded by BD_RS06430 and BD_RS01305 and BD_RS14325.
- H2O + 1-octadecanoyl-sn-glycerol 3-phosphate ⇌ H+ + Glycerol-3-phosphate + ocdca in the cytosol. Lysophospholipase L1 (2-acylglycerophosphotidate, n-C18:0) (periplasm) (EC 3.1.1.5), encoded by BD_RS06430 and BD_RS01305 and BD_RS14325.
- H2O + 2-hexadec-9-enoyl-sn-glycerol 3-phosphate ⇌ 2 H+ + Glycerol-3-phosphate + hexadecenoate in the cytosol. Lysophospholipase L2 (2-acylglycerophosphotidate, n-C16:1) (EC 3.1.1.5), encoded by BD_RS06430 and BD_RS01305 and BD_RS14325.
- Glycerol-3-phosphate + CDP-1,2-dioctadecanoylglycerol ⇌ CMP + Phosphatidylglycerophosphate dioctadecanoyl in the cytosol. Phosphatidylglycerol synthase (n-C18:0) (EC 2.7.8.5), encoded by pgsA [BD_RS08715].
- H2O + Phosphatidylglycerophosphate dioctadecanoyl → Phosphate + H+ + Phosphatidylglycerol dioctadecanoyl in the cytosol. phosphatidylglycerol phosphate phosphatase (n-C18:0) (EC 3.1.3.27), encoded by BD_RS02340.
- H2O + 2-hexadecanoyl-sn-glycerol 3-phosphate ⇌ 2 H+ + Glycerol-3-phosphate + Palmitate in the cytosol. Lysophospholipase L2 (2-acylglycerophosphotidate, n-C16:0) (EC 3.1.1.5), encoded by BD_RS06430 and BD_RS01305 and BD_RS14325.
- Glycerol-3-phosphate + CDP-1,2-ditetradec-7-enoylglycerol ⇌ CMP + Phosphatidylglycerophosphate ditetradec-7-enoyl in the cytosol. Phosphatidylglycerol synthase (n-C14:1) (EC 2.7.8.5), encoded by pgsA [BD_RS08715].
- H2O + Phosphatidylglycerophosphate ditetradec-7-enoyl → Phosphate + H+ + Phosphatidylglycerol ditetradec-7-enoyl in the cytosol. phosphatidylglycerol phosphate phosphatase (n-C14:1) (EC 3.1.3.27), encoded by BD_RS02340.
- H2O + 2-tetradecanoyl-sn-glycerol 3-phosphate ⇌ 2 H+ + Glycerol-3-phosphate + Myristic acid in the cytosol. Lysophospholipase L2 (2-acylglycerophosphotidate, n-C14:0) (EC 3.1.1.5), encoded by BD_RS06430 and BD_RS01305 and BD_RS14325.
- Glycerol-3-phosphate + CDP-1,2-ditetradecanoylglycerol ⇌ CMP + Phosphatidylglycerophosphate ditetradecanoyl in the cytosol. Phosphatidylglycerol synthase (n-C14:0) (EC 2.7.8.5), encoded by pgsA [BD_RS08715].
- H2O + Phosphatidylglycerophosphate ditetradecanoyl → Phosphate + H+ + Phosphatidylglycerol ditetradecanoyl in the cytosol. phosphatidylglycerol phosphate phosphatase (n-C14:0) (EC 3.1.3.27), encoded by BD_RS02340.
- H2O + 1-hexadec-9-enoyl-sn-glycerol 3-phosphate ⇌ 2 H+ + Glycerol-3-phosphate + hexadecenoate in the cytosol. Lysophospholipase L1 (2-acylglycerophosphotidate, n-C16:1) (periplasm) (EC 3.1.1.5), encoded by BD_RS06430 and BD_RS01305 and BD_RS14325.
- H2O + 1-tetradecanoyl-sn-glycerol 3-phosphate ⇌ H+ + Glycerol-3-phosphate + Myristic acid in the cytosol. Lysophospholipase L1 (2-acylglycerophosphotidate, n-C14:0) (periplasm) (EC 3.1.1.5), encoded by BD_RS06430 and BD_RS01305 and BD_RS14325.
- Glycerol-3-phosphate + CDP-1,2-didodecanoylglycerol ⇌ CMP + Phosphatidylglycerophosphate didodecanoyl in the cytosol. Phosphatidylglycerol synthase (n-C12:0) (EC 2.7.8.5), encoded by pgsA [BD_RS08715].
- H2O + Phosphatidylglycerophosphate didodecanoyl → Phosphate + H+ + Phosphatidylglycerol didodecanoyl in the cytosol. phosphatidylglycerol phosphate phosphatase (n-C14:0) (EC 3.1.3.27), encoded by BD_RS02340.
- Glycerol-3-phosphate + CDP-1,2-dihexadec-9-enoylglycerol ⇌ CMP + Phosphatidylglycerophosphate dihexadec-9-enoyl in the cytosol. Phosphatidylglycerol synthase (n-C16:1) (EC 2.7.8.5), encoded by pgsA [BD_RS08715].
- H2O + Phosphatidylglycerophosphate dihexadec-9-enoyl → Phosphate + H+ + Phosphatidylglycerol dihexadec-9-enoyl in the cytosol. phosphatidylglycerol phosphate phosphatase (n-C16:1) (EC 3.1.3.27), encoded by BD_RS02340.
- H2O + 2-Acyl-sn-glycero-3-phosphoethanolamine tetradecanoyl ⇌ H+ + Glycerophosphoethanolamine + Myristic acid in the cytosol. Lysophospholipase L2 (2-acylglycerophosphoethanolamine, n-C14:0) (EC 3.1.1.5), encoded by BD_RS06430 and BD_RS01305 and BD_RS14325.
- H2O + 2-Acyl-sn-glycero-3-phosphoethanolamine octadec-11-enoyl ⇌ H+ + Glycerophosphoethanolamine + octadecenoate in the cytosol. Lysophospholipase L2 (2-acylglycerophosphoethanolamine, n-C18:1) (EC 3.1.1.5), encoded by BD_RS06430 and BD_RS01305 and BD_RS14325.
- H2O + 2-Acyl-sn-glycero-3-phosphoethanolamine (n-C18:0) ⇌ H+ + Glycerophosphoethanolamine + ocdca in the cytosol. Lysophospholipase L2 (2-acylglycerophosphoethanolamine, n-C18:0) (EC 3.1.1.5), encoded by BD_RS06430 and BD_RS01305 and BD_RS14325.
- H2O + 1-Acyl-sn-glycero-3-phosphoethanolamine tetradecanoyl ⇌ H+ + Glycerophosphoethanolamine + Myristic acid in the cytosol. Lysophospholipase L1 (2-acylglycerophosphoethanolamine, n-C14:0) (periplasm) (EC 3.1.1.5), encoded by BD_RS06430 and BD_RS01305 and BD_RS14325.
- H2O + 1-Acyl-sn-glycero-3-phosphoethanolamine dodecanoyl ⇌ H+ + Glycerophosphoethanolamine + ddca in the cytosol. Lysophospholipase L1 (2-acylglycerophosphoethanolamine, n-C12:0) (periplasm) (EC 3.1.1.5), encoded by BD_RS06430 and BD_RS01305 and BD_RS14325.
- H2O + Glycerophosphoethanolamine → H+ + Glycerol-3-phosphate + Aminoethanol in the cytosol. sn-Glycero-3-phosphoethanolamine glycerophosphohydrolase (EC 3.1.4.2, 3.1.4.46), encoded by BD_RS12890 and BD_RS10050 and BD_RS06295.
- H2O + 1-Acyl-sn-glycero-3-phosphoethanolamine hexadecanoyl ⇌ H+ + Palmitate + Glycerophosphoethanolamine in the cytosol. Lysophospholipase L1 (2-acylglycerophosphoethanolamine, n-C16:0) (periplasm) (EC 3.1.1.5), encoded by BD_RS06430 and BD_RS01305 and BD_RS14325.
- H2O + 1-Acyl-sn-glycero-3-phosphoglycerol hexadecanoyl ⇌ H+ + Palmitate + Glycerophosphoglycerol in the cytosol. Lysophospholipase L1 (2-acylglycerophosphoglycerol, n-C16:0) (periplasm) (EC 3.1.1.5), encoded by BD_RS06430 and BD_RS01305 and BD_RS14325.
- H2O + 2-Acyl-sn-glycero-3-phosphoglycerol hexadecanoyl ⇌ H+ + Palmitate + Glycerophosphoglycerol in the cytosol. Lysophospholipase L2 (2-acylglycerophosphoglycerol, n-C16:0) (EC 3.1.1.5), encoded by BD_RS06430 and BD_RS01305 and BD_RS14325.
- H2O + Glycerophosphoglycerol → H+ + Glycerol-3-phosphate + Glycerol in the cytosol. Glycerophosphodiester phosphodiesterase (Glycerophosphoglycerol) (EC 3.1.4.46), encoded by BD_RS12890 and BD_RS10050 and BD_RS06295.
- H2O + 1-Acyl-sn-glycero-3-phosphoglycerol hexadec-9-enoyl ⇌ H+ + Glycerophosphoglycerol + hexadecenoate in the cytosol. Lysophospholipase L1 (2-acylglycerophosphoglycerol, n-C16:1) (periplasm) (EC 3.1.1.5), encoded by BD_RS06430 and BD_RS01305 and BD_RS14325.
- H2O + 2-Acyl-sn-glycero-3-phosphoglycerol dodecanoyl ⇌ H+ + ddca + Glycerophosphoglycerol in the cytosol. Lysophospholipase L2 (2-acylglycerophosphoglycerol, n-C12:0) (EC 3.1.1.5), encoded by BD_RS06430 and BD_RS01305 and BD_RS14325.
- H2O + 1-Acyl-sn-glycero-3-phosphoglycerol dodecanoyl ⇌ H+ + ddca + Glycerophosphoglycerol in the cytosol. Lysophospholipase L1 (2-acylglycerophosphoglycerol, n-C12:0) (periplasm) (EC 3.1.1.5), encoded by BD_RS06430 and BD_RS01305 and BD_RS14325.
- H2O + 1-Acyl-sn-glycero-3-phosphoglycerol octadecanoyl ⇌ H+ + ocdca + Glycerophosphoglycerol in the cytosol. Lysophospholipase L1 (2-acylglycerophosphoglycerol, n-C18:0) (periplasm) (EC 3.1.1.5), encoded by BD_RS06430 and BD_RS01305 and BD_RS14325.
- H2O + 2-Acyl-sn-glycero-3-phosphoglycerol octadecanoyl ⇌ H+ + ocdca + Glycerophosphoglycerol in the cytosol. Lysophospholipase L2 (2-acylglycerophosphoglycerol, n-C18:0) (EC 3.1.1.5), encoded by BD_RS06430 and BD_RS01305 and BD_RS14325.
- H2O + 1-Acyl-sn-glycero-3-phosphoglycerol tetradec-7-enoyl ⇌ H+ + Glycerophosphoglycerol + tetradecenoate in the cytosol. Lysophospholipase L1 (2-acylglycerophosphoglycerol, n-C14:1) (periplasm) (EC 3.1.1.5), encoded by BD_RS06430 and BD_RS01305 and BD_RS14325.
- H2O + 2-Acyl-sn-glycero-3-phosphoglycerol tetradecanoyl ⇌ H+ + Glycerophosphoglycerol + Myristic acid in the cytosol. Lysophospholipase L2 (2-acylglycerophosphoglycerol, n-C14:0) (EC 3.1.1.5), encoded by BD_RS06430 and BD_RS01305 and BD_RS14325.
- H2O + 2-Acyl-sn-glycero-3-phosphoglycerol octadec-11-enoyl ⇌ H+ + Glycerophosphoglycerol + octadecenoate in the cytosol. Lysophospholipase L2 (2-acylglycerophosphoglycerol, n-C18:1) (EC 3.1.1.5), encoded by BD_RS06430 and BD_RS01305 and BD_RS14325.
- H2O + 1-Acyl-sn-glycero-3-phosphoglycerol tetradecanoyl ⇌ H+ + Glycerophosphoglycerol + Myristic acid in the cytosol. Lysophospholipase L1 (2-acylglycerophosphoglycerol, n-C14:0) (periplasm) (EC 3.1.1.5), encoded by BD_RS06430 and BD_RS01305 and BD_RS14325.
- H2O + 1-Acyl-sn-glycero-3-phosphoglycerol octadec-11-enoyl ⇌ H+ + Glycerophosphoglycerol + octadecenoate in the cytosol. Lysophospholipase L1 (2-acylglycerophosphoglycerol, n-C18:1) (periplasm) (EC 3.1.1.5), encoded by BD_RS06430 and BD_RS01305 and BD_RS14325.
- H2O + 2-Acyl-sn-glycero-3-phosphoglycerol hexadec-9-enoyl ⇌ H+ + Glycerophosphoglycerol + hexadecenoate in the cytosol. Lysophospholipase L2 (2-acylglycerophosphoglycerol, n-C16:1) (EC 3.1.1.5), encoded by BD_RS06430 and BD_RS01305 and BD_RS14325.
- H2O + 2-Acyl-sn-glycero-3-phosphoethanolamine hexadec-9-enoyl ⇌ H+ + Glycerophosphoethanolamine + hexadecenoate in the cytosol. Lysophospholipase L2 (2-acylglycerophosphoethanolamine, n-C16:1) (EC 3.1.1.5), encoded by BD_RS06430 and BD_RS01305 and BD_RS14325.
- H2O + 1-Acyl-sn-glycero-3-phosphoethanolamine tetradec-7-enoyl ⇌ H+ + Glycerophosphoethanolamine + tetradecenoate in the cytosol. Lysophospholipase L1 (2-acylglycerophosphoethanolamine, n-C14:1) (periplasm) (EC 3.1.1.5), encoded by BD_RS06430 and BD_RS01305 and BD_RS14325.
- H+ + Myristoyl-ACP + 1-tetradecanoyl-sn-glycerol 3-phosphate → ACP + 1,2-ditetradecanoyl-sn-glycerol 3-phosphate in the cytosol. 1-tetradecanoyl-sn-glycerol 3-phosphate O-acyltransferase (n-C14:0) (EC 2.3.1.51), encoded by BD_RS08410 and BD_RS01630 and BD_RS13245 and BD_RS12440.
- CTP + 1,2-ditetradecanoyl-sn-glycerol 3-phosphate ⇌ PPi + H+ + CDP-1,2-ditetradecanoylglycerol in the cytosol. CDP-diacylglycerol synthetase (n-C14:0) (EC 2.7.7.41), encoded by BD_RS13240 and BD_RS17310.
- L-Serine + CDP-1,2-ditetradecanoylglycerol → CMP + 2 H+ + phosphatidylserine ditetradecanoyl in the cytosol. Phosphatidylserine syntase (n-C14:0) (EC 2.7.8.8), encoded by pssA [BD_RS02220].
- 2 H+ + phosphatidylserine ditetradecanoyl ⇌ CO2 + phosphatidylethanolamine ditetradecanoyl in the cytosol. Phosphatidylserine decarboxylase (n-C14:0) (EC 4.1.1.65), encoded by asd [BD_RS08460].
- H2O + CDP-1,2-ditetradecanoylglycerol → CMP + H+ + 1,2-ditetradecanoyl-sn-glycerol 3-phosphate in the cytosol. CDP-Diacylglycerol pyrophostatase (n-C14:0) (EC 3.6.1.26), encoded by BD_RS02370.
- H+ + Dodecanoyl-ACP + 1-dodecanoyl-sn-glycerol 3-phosphate → ACP + 1,2-didodecanoyl-sn-glycerol 3-phosphate in the cytosol. 1-tetradecanoyl-sn-glycerol 3-phosphate O-acyltransferase (n-C12:0) (EC 2.3.1.51), encoded by BD_RS08410 and BD_RS01630 and BD_RS13245 and BD_RS12440.
- CTP + 1,2-didodecanoyl-sn-glycerol 3-phosphate ⇌ PPi + H+ + CDP-1,2-didodecanoylglycerol in the cytosol. CDP-diacylglycerol synthetase (n-C12:0) (EC 2.7.7.41), encoded by BD_RS13240 and BD_RS17310.
- L-Serine + CDP-1,2-didodecanoylglycerol → CMP + 2 H+ + phosphatidylserine didodecanoyl in the cytosol. Phosphatidylserine syntase (n-C12:0) (EC 2.7.8.8), encoded by pssA [BD_RS02220].
- 2 H+ + phosphatidylserine didodecanoyl ⇌ CO2 + phosphatidylethanolamine didodecanoyl in the cytosol. Phosphatidylserine decarboxylase (n-C12:0) (EC 4.1.1.65), encoded by asd [BD_RS08460].
- H2O + CDP-1,2-didodecanoylglycerol → CMP + H+ + 1,2-didodecanoyl-sn-glycerol 3-phosphate in the cytosol. CDP-Diacylglycerol pyrophostatase (n-C12:0) (EC 3.6.1.26), encoded by BD_RS02370.
- H2O + Glycerophosphocholine → H+ + Glycerol-3-phosphate + Choline in the cytosol. sn-Glycero-3-phosphocholine glycerophosphohydrolase (EC 3.1.4.2, 3.1.4.46), encoded by BD_RS12890 and BD_RS10050 and BD_RS06295.
- H+ + Palmitoyl-ACP + 1-hexadecanoyl-sn-glycerol 3-phosphate → ACP + 1,2-dihexadecanoyl-sn-glycerol 3-phosphate in the cytosol. 1-hexadecanoyl-sn-glycerol 3-phosphate O-acyltransferase (n-C16:0) (EC 2.3.1.51), encoded by BD_RS08410 and BD_RS01630 and BD_RS12440 and BD_RS13245.
- CTP + 1,2-dihexadecanoyl-sn-glycerol 3-phosphate ⇌ PPi + H+ + CDP-1,2-dihexadecanoylglycerol in the cytosol. CDP-diacylglycerol synthetase (n-C16:0) (EC 2.7.7.41), encoded by BD_RS13240 and BD_RS17310.
- H2O + CDP-1,2-dihexadecanoylglycerol → CMP + H+ + 1,2-dihexadecanoyl-sn-glycerol 3-phosphate in the cytosol. CDP-Diacylglycerol pyrophostatase (n-C16:0) (EC 3.6.1.26), encoded by BD_RS02370.
- L-Serine + CDP-1,2-dihexadecanoylglycerol → CMP + 2 H+ + phosphatidylserine dihexadecanoyl in the cytosol. Phosphatidylserine syntase (n-C16:0) (EC 2.7.8.8), encoded by pssA [BD_RS02220].
- 2 H+ + phosphatidylserine dihexadecanoyl ⇌ CO2 + phosphatidylethanolamine dihexadecanoyl in the cytosol. Phosphatidylserine decarboxylase (n-C16:0) (EC 4.1.1.65), encoded by asd [BD_RS08460].
- H2O + 1-tetradec-7-enoyl-sn-glycerol 3-phosphate → 2 H+ + Glycerol-3-phosphate + tetradecenoate in the cytosol. Lysophospholipase L1 (2-acylglycerophosphotidate, n-C14:1) (periplasm) (EC 3.1.1.5), encoded by BD_RS06430 and BD_RS01305 and BD_RS14325.
- H+ + Tetradecenoyl-ACP + 1-tetradec-7-enoyl-sn-glycerol 3-phosphate → ACP + 1,2-ditetradec-7-enoyl-sn-glycerol 3-phosphate in the cytosol. 1-tetradec-7-enoyl-sn-glycerol 3-phosphate O-acyltransferase (n-C14:1) (EC 2.3.1.51), encoded by BD_RS08410 and BD_RS01630 and BD_RS13245 and BD_RS12440.
- CTP + 1,2-ditetradec-7-enoyl-sn-glycerol 3-phosphate ⇌ PPi + H+ + CDP-1,2-ditetradec-7-enoylglycerol in the cytosol. CDP-diacylglycerol synthetase (n-C14:1) (EC 2.7.7.41), encoded by BD_RS13240 and BD_RS17310.
- H2O + CDP-1,2-ditetradec-7-enoylglycerol → CMP + H+ + 1,2-ditetradec-7-enoyl-sn-glycerol 3-phosphate in the cytosol. CDP-Diacylglycerol pyrophostatase (n-C14:1) (EC 3.6.1.26), encoded by BD_RS02370.
- L-Serine + CDP-1,2-ditetradec-7-enoylglycerol → CMP + 2 H+ + phosphatidylserine ditetradec-7-enoyl in the cytosol. Phosphatidylserine syntase (n-C14:1) (EC 2.7.8.8), encoded by pssA [BD_RS02220].
- 2 H+ + phosphatidylserine ditetradec-7-enoyl ⇌ CO2 + phosphatidylethanolamine ditetradec-7-enoyl in the cytosol. Phosphatidylserine decarboxylase (n-C14:1) (EC 4.1.1.65), encoded by asd [BD_RS08460].
- H2O + 2-Acyl-sn-glycero-3-phosphoglycerol tetradec-7-enoyl → H+ + Glycerophosphoglycerol + tetradecenoate in the cytosol. Lysophospholipase L2 (2-acylglycerophosphoglycerol, n-C14:1) (EC 3.1.1.5), encoded by BD_RS06430 and BD_RS01305 and BD_RS14325.
- H+ + Octadecenoyl-ACP + 1-octadec-11-enoyl-sn-glycerol 3-phosphate → ACP + 1,2-dioctadec-11-enoyl-sn-glycerol 3-phosphate in the cytosol. 1-octadec-7-enoyl-sn-glycerol 3-phosphate O-acyltransferase (n-C18:1) (EC 2.3.1.51), encoded by BD_RS08410 and BD_RS01630 and BD_RS13245 and BD_RS12440.
- CTP + 1,2-dioctadec-11-enoyl-sn-glycerol 3-phosphate ⇌ PPi + H+ + CDP-1,2-dioctadec-11-enoylglycerol in the cytosol. CDP-diacylglycerol synthetase (n-C18:1) (EC 2.7.7.41), encoded by BD_RS13240 and BD_RS17310.
- H2O + CDP-1,2-dioctadec-11-enoylglycerol → CMP + H+ + 1,2-dioctadec-11-enoyl-sn-glycerol 3-phosphate in the cytosol. CDP-Diacylglycerol pyrophostatase (n-C18:1) (EC 3.6.1.26), encoded by BD_RS02370.
- L-Serine + CDP-1,2-dioctadec-11-enoylglycerol → CMP + 2 H+ + phosphatidylserine dioctadec-11-enoyl in the cytosol. Phosphatidylserine syntase (n-C18:1) (EC 2.7.8.8), encoded by pssA [BD_RS02220].
- 2 H+ + phosphatidylserine dioctadec-11-enoyl ⇌ CO2 + phosphatidylethanolamine dioctadec-11-enoyl in the cytosol. Phosphatidylserine decarboxylase (n-C18:1) (EC 4.1.1.65), encoded by asd [BD_RS08460].
- H2O + 2-Acyl-sn-glycero-3-phosphoethanolamine tetradec-7-enoyl → H+ + Glycerophosphoethanolamine + tetradecenoate in the cytosol. Lysophospholipase L2 (2-acylglycerophosphoethanolamine, n-C14:1) (EC 3.1.1.5), encoded by BD_RS06430 and BD_RS01305 and BD_RS14325.
- 2 H+ + Octadecanoyl-ACP + 1-octadecanoyl-sn-glycerol 3-phosphate → ACP + 1,2-dioctadecanoyl-sn-glycerol 3-phosphate in the cytosol. 1-octadecanoyl-sn-glycerol 3-phosphate O-acyltransferase (n-C18:0) (EC 2.3.1.51), encoded by BD_RS08410 and BD_RS01630 and BD_RS12440 and BD_RS13245.
- CTP + 1,2-dioctadecanoyl-sn-glycerol 3-phosphate ⇌ PPi + H+ + CDP-1,2-dioctadecanoylglycerol in the cytosol. CDP-diacylglycerol synthetase (n-C18:0) (EC 2.7.7.41), encoded by BD_RS13240 and BD_RS17310.
- L-Serine + CDP-1,2-dioctadecanoylglycerol → CMP + 2 H+ + phosphatidylserine dioctadecanoyl in the cytosol. Phosphatidylserine syntase (n-C18:0) (EC 2.7.8.8), encoded by pssA [BD_RS02220].
- 2 H+ + phosphatidylserine dioctadecanoyl ⇌ CO2 + phosphatidylethanolamine dioctadecanoyl in the cytosol. Phosphatidylserine decarboxylase (n-C18:0) (EC 4.1.1.65), encoded by asd [BD_RS08460].
- H2O + CDP-1,2-dioctadecanoylglycerol → CMP + H+ + 1,2-dioctadecanoyl-sn-glycerol 3-phosphate in the cytosol. CDP-Diacylglycerol pyrophostatase (n-C18:0) (EC 3.6.1.26), encoded by BD_RS02370.
- H+ + Hexadecenoyl-ACP + 1-hexadec-9-enoyl-sn-glycerol 3-phosphate → ACP + 1,2-dihexadec-9-enoyl-sn-glycerol 3-phosphate in the cytosol. 1-hexadec-7-enoyl-sn-glycerol 3-phosphate O-acyltransferase (n-C16:1) (EC 2.3.1.51), encoded by BD_RS08410 and BD_RS01630 and BD_RS12440 and BD_RS13245.
- CTP + 1,2-dihexadec-9-enoyl-sn-glycerol 3-phosphate ⇌ PPi + H+ + CDP-1,2-dihexadec-9-enoylglycerol in the cytosol. CDP-diacylglycerol synthetase (n-C16:1) (EC 2.7.7.41), encoded by BD_RS13240 and BD_RS17310.
- L-Serine + CDP-1,2-dihexadec-9-enoylglycerol → CMP + 2 H+ + phosphatidylserine dihexadec-9-enoyl in the cytosol. Phosphatidylserine syntase (n-C16:1) (EC 2.7.8.8), encoded by pssA [BD_RS02220].
- 2 H+ + phosphatidylserine dihexadec-9-enoyl ⇌ CO2 + phosphatidylethanolamine dihexadec-9enoyl in the cytosol. Phosphatidylserine decarboxylase (n-C16:1) (EC 4.1.1.65), encoded by asd [BD_RS08460].
- H2O + CDP-1,2-dihexadec-9-enoylglycerol → CMP + H+ + 1,2-dihexadec-9-enoyl-sn-glycerol 3-phosphate in the cytosol. CDP-Diacylglycerol pyrophostatase (n-C16:1) (EC 3.6.1.26), encoded by BD_RS02370.
- H2O + H+ + L-2-Lysophosphatidylethanolamine → Glycerophosphoethanolamine + ocdca in the cytosol. Lysophospholipase L1 (2-acylglycerophosphoethanolamine, n-C18:0) (periplasm) (EC 3.1.1.5), encoded by BD_RS06430 and BD_RS01305 and BD_RS14325.
- H2O + 2-tetradec-7-enoyl-sn-glycerol 3-phosphate → 2 H+ + Glycerol-3-phosphate + tetradecenoate in the cytosol. Lysophospholipase L2 (2-acylglycerophosphotidate, n-C14:1) (EC 3.1.1.5), encoded by BD_RS06430 and BD_RS01305 and BD_RS14325.
- NADH + H+ + Glycerone-phosphate → NAD + Glycerol-3-phosphate in the cytosol. sn-Glycerol-3-phosphate:NAD+ 2-oxidoreductase (EC 1.1.1.8, 1.1.1.94), no gene assigned.

Genes: BD_RS06430, BD_RS01305, BD_RS14325, BD_RS08410, BD_RS01630, BD_RS13245, BD_RS12440, BD_RS13240, BD_RS17310, pssA, BD_RS12890, BD_RS10050, BD_RS06295, BD_RS02370, asd, BD_RS02340, pgsA